AGORA2 Lactobacillus paracasei BD II: Cell wall biosynthesis
Organism: Lactobacillus paracasei BD II
53 reactions and 42 genes.
Reactions are grouped by the subsystem they have in other AGORA2 strains.

- dTDP-4-amino-4,6-dideoxy-D-galactose <=> dTDP-3-oxo-4,6-dideoxy-D-glucose + Ammonium in the cytoplasm. dTDP-4-amino-4,6-dideoxy-D-glucose ammonia-lyase(dTDP-3-oxo-4,6-dideoxy-D-glucose-forming), encoded by WP_012490922.1 or LCBD_RS01735.
- CMP + 2 H+ + Plasmenylethanolamine <=> 1-Alkenyl-2-acylglycerol + CDP-ethanolamine(1-) in the cytoplasm. R07384, encoded by WP_003565157.1 or LCBD_RS07280. MetaNetX MNXR17268.
- N-Acetyl-beta-D-mannosaminyl-1,4-N-acetyl-D- glucosaminyldiphosphoundecaprenol + 45 CDPglycerol <=> 45 CMP + 45 H+ + Prenol-45n teichoic acid in the cytoplasm. CDP-glycerol polyglycerophosphate glycerophosphotransferase, no gene assigned. MetaNetX MNXR28650.
- 45 D-alanine + 45 ATP + Prenol-45n teichoic acid => 45 AMP + 45 H2O + 45 Diphosphate + Prenol-45n teichoic acid-alanine substituted in the cytoplasm. D-alanine-polyphosphoribitol ligase, encoded by LCBD_RS04195 and LCBD_RS04180 and LCBD_RS04185 and (WP_003564027.1 or LCBD_RS04190). MetaNetX MNXR28649.
- Peptidoglycan polymer (n-1 subunits) + Prenol-45n teichoic acid-alanine substituted <=> glycerol teichoic acid (n=45), linked, D-ala substituted + Undecaprenyl phosphate in the cytoplasm. Teichoic acid D-alanine substituted export, no gene assigned. MetaNetX MNXR28654.
- UDP-N-acetyl-alpha-D-glucosamine(2-) + Undecaprenyl phosphate => UMP + Undecaprenyl diphospho N-acetyl-glucosamine in the cytoplasm. UDP-N-acetylglucosamine:undecaprenylphosphate N-acetylglucosamine -1-phosphate transferase (EC 2.7.8.33), no gene assigned. MetaNetX MNXR81467.
- H2O + 30 UDP-N-acetyl-D-galactosamine(2-) + 30 UDPglucose <=> minor teichoic acid (acetylgalactosamine glucose phosphate, n=30) + 30 UDP + 30 UMP in the cytoplasm. Minor teichoic acid synthesis (n=30), no gene assigned. MetaNetX MNXR84311.
- 45 UDP-N-acetyl-D-galactosamine(2-) + 45 UDP-D-glucuronate <=> 45 H+ + teichuronic acid (GlcA + GalNac, 45 repeating unit) + 45 UDP + 45 UMP in the cytoplasm. teichuronic acid n=45 unlinked GalNAc-GlcA repeated, encoded by unknown genes and LCBD_RS01150 and unknown genes. MetaNetX MNXR67395.
- UDP-N-acetylmuramoyl-L-alanyl-gamma-D-glutamyl-L-lysyl-D-alanyl-D-alanine + Undecaprenyl phosphate => Undecaprenyl-diphospho-N-acetylmuramoyl-L-alanyl-gamma-D-glutamyl-L-lysyl-D-alanyl-D-alanine + UMP in the cytoplasm. phospho-N-acetylmuramoyl-pentapeptide-transferase (gamma-glutamate) (EC 2.7.8.13), encoded by WP_003565157.1 or LCBD_RS07280. MetaNetX MNXR55822.
- Undecaprenyl-diphospho-N-acetylmuramoyl-L-alanyl-gamma-D-glutamyl-L-lysyl-D-alanyl-D-alanine + UDP-N-acetyl-alpha-D-glucosamine(2-) => H+ + Undecaprenyl-diphospho-N-acetylmuramoyl-(N-acetylglucosamine)-L-alanyl-gamma-D-glutamyl-L-lysyl-D-alanyl-D-alanine + UDP in the cytoplasm. UDP-N-acetylglucosamine-N-acetylmuramyl-(pentapeptide)pyrophosphoryl-undecaprenol N-acetylglucosamine transferase (EC 2.4.1.227), encoded by LCBD_RS07290 or WP_003570121.1. MetaNetX MNXR55984.
- ATP + Ammonium + Undecaprenyl-diphospho-N-acetylmuramoyl-(N-acetylglucosamine)-L-alanyl-gamma-D-glutamyl-L-lysyl-D-alanyl-D-alanine => ADP + H+ + phosphate + Undecaprenyl-diphospho-N-acetylmuramoyl-(N-acetylglucosamine)-L-alanyl-D-isoglutaminyl-L-lysyl-D-alanyl-D-alanine in the cytoplasm. glutamine synthetase (uaaGgla) (EC 6.3.1.2), encoded by LCBD_RS09075. MetaNetX MNXR83020.
- Undecaprenyl phosphate + UDP-N-acetylmuramoyl-L-alanyl-D-glutamyl-meso-2,6-diaminopimeloyl-D-alanyl-D-alanine => Undecaprenyl-diphospho-N-acetylmuramoyl-L-alanyl-D-glutamyl-meso-2,6-diaminopimeloyl-D-alanyl-D-alanine + UMP in the cytoplasm. phospho-N-acetylmuramoyl-pentapeptide-transferase (meso-2,6-diaminopimelate) (EC 2.7.8.13), encoded by LCBD_RS07280 or WP_003565157.1. MetaNetX MNXR4101.
- UDP-N-acetyl-alpha-D-glucosamine(2-) + Undecaprenyl-diphospho-N-acetylmuramoyl-L-alanyl-D-glutamyl-meso-2,6-diaminopimeloyl-D-alanyl-D-alanine => H+ + Undecaprenyl-diphospho-N-acetylmuramoyl-(N-acetylglucosamine)-L-ala-D-glu-meso-2,6-diaminopimeloyl-D-ala-D-ala + UDP in the cytoplasm. UDP-N-acetylglucosamine-N-acetylmuramyl-(pentapeptide)pyrophosphoryl-undecaprenol N-acetylglucosamine transferase (EC 2.4.1.227), encoded by LCBD_RS07290 or WP_003570121.1. MetaNetX MNXR55985.
- ATP + Ammonium + Undecaprenyl-diphospho-N-acetylmuramoyl-(N-acetylglucosamine)-L-ala-D-glu-meso-2,6-diaminopimeloyl-D-ala-D-ala => ADP + H+ + phosphate + Undecaprenyl-diphospho-N-acetylmuramoyl-(N-acetylglucosamine)-L-alanyl-D-glutaminyl-meso-2,6-diaminopimeloyl-D-alanyl-D-alanine in the cytoplasm. glutamine synthetase (uaagmda) (EC 6.3.1.2), encoded by LCBD_RS09075. MetaNetX MNXR83021.
- Peptidoglycan polymer (n-1 subunits) + H+ + Undecaprenyl-diphospho-N-acetylmuramoyl-(N-acetylglucosamine)-L-ala-D-glu-meso-2,6-diaminopimeloyl-D-ala-D-ala => Peptidoglycan polymer (n subunits) + CO2 + Undecaprenyl diphosphate in the cytoplasm. Peptidoglycan subunit synthesis, encoded by LCBD_RS08270 or LCBD_RS04265 or LCBD_RS09450 or LCBD_RS04270. MetaNetX MNXR67415.
- H2O + Undecaprenyl diphosphate => H+ + phosphate + Undecaprenyl phosphate in the cytoplasm. undecaprenyl-diphosphatase (EC 3.6.1.27), encoded by WP_014566471.1 or LCBD_RS04985. MetaNetX MNXR55989.
- Peptidoglycan polymer (n-1 subunits) + Prenol-45n teichoic acid-glucose substituted <=> glycerol teichoic acid (n=45), linked, glucose substituted + Undecaprenyl phosphate in the cytoplasm. Teichoic acid glucose substituted export, no gene assigned. MetaNetX MNXR28653.
- Peptidoglycan polymer (n-1 subunits) + Prenol-45n teichoic acid <=> glycerol teichoic acid (n=45), linked, unsubstituted + Undecaprenyl phosphate in the cytoplasm. Teichoic acid unsubstituted export, no gene assigned. MetaNetX MNXR28652.
- Prenol-45n teichoic acid + 45 UDPglucose <=> 45 H+ + Prenol-45n teichoic acid-glucose substituted + 45 UDP in the cytoplasm. Polyglycerol-phosphate alpha-glucosyltransferase, encoded by WP_012491270.1 or WP_012491271.1 or LCBD_RS04910 or LCBD_RS04905. MetaNetX MNXR80491.
- Ethanolamine => Acetaldehyde + Ammonium in the cytoplasm. Ethanolamine ammonia-lyase (EC 4.3.1.7), encoded by LCBD_RS06250 or WP_012491420.1. Rhea 15316; KEGG R00749; MetaNetX MNXR97968.
- Acetyl-CoA + D-Glucosamine 1-phosphate => N-Acetyl-D-glucosamine 1-phosphate + CoA + H+ in the cytoplasm. glucosamine-1-phosphate N-acetyltransferase (EC 2.3.1.157), encoded by 998820.3.2716_5_4.peg. MetaNetX MNXR2417.
- ATP + Ammonium + Undecaprenyl-diphospho-N-acetylmuramoyl-(N-acetylglucosamine)-L-alanyl-D-glutamyl-L-lysyl-D-alanyl-D-alanine => ADP + H+ + phosphate + Undecaprenyl-diphospho-N-acetylmuramoyl-(N-acetylglucosamine)-L-alanyl-D-glutaminyl-L-lysyl-D-alanyl-D-alanine in the cytoplasm. glutamine synthetase (uaaAgld) (EC 6.3.1.2), encoded by LCBD_RS09075. MetaNetX MNXR83019.
- Glycerol 3-phosphate + fa6coa,Iso-C16:0 CoA Isohexadecanoyl-CoA <=> 1-hexadecanoyl-sn-glycerol 3-phosphate + CoA in the cytoplasm. Hexadecanoyl(palmitoyl)-glycerol-3-phosphate O-acyltransferase, encoded by WP_003565428.1 or (LCBD_RS07915 and LCBD_RS08885). MetaNetX MNXR80496.
- D-Glucosamine 1-phosphate <=> D-Glucosamine 6-phosphate in the cytoplasm. phosphoglucosamine mutase (EC 5.4.2.10), encoded by 998820.3.1134_3.peg. MetaNetX MNXR4183.
- Glycerol 3-phosphate + Stearoyl-CoA (n-C18:0CoA) => 1-octadecanoyl-sn-glycerol 3-phosphate + CoA in the cytoplasm. Stearoyl-glycerol-3-phosphate O-acyltransferase, encoded by WP_003565428.1 or (LCBD_RS08885 and LCBD_RS07915). MetaNetX MNXR92341.
- Glycerol 3-phosphate + Tetradecanoyl-CoA (n-C14:0CoA) <=> 1-tetradecanoyl-sn-glycerol 3-phosphate + CoA in the cytoplasm. Tetradecanoyl-CoA(myristoyl)-glycerol-3-phosphate O-acyltransferase, encoded by WP_003565428.1 or (LCBD_RS07915 and LCBD_RS08885). MetaNetX MNXR28660.
- dTDP-4-dehydro-6-deoxy-alpha-D-glucose(2-) => dTDP-4-dehydro-6-deoxy-L-mannose(2-) in the cytoplasm. DTDP-4-Dehydrorhamnose 3, 5-Epimerase (EC 5.1.3.13), encoded by WP_003575756.1_B or LCBD_RS10585 or WP_003575756.1_A or LCBD_RS10795. MetaNetX MNXR74752.
- Myristoyllipoteichoic acid (n=24), linked, unsubstituted + 24 UDPglucose <=> 24 H+ + Myristoyllipoteichoic acid (n=24), linked, glucose substituted + 24 UDP in the cytoplasm. Myristoyl-lipoteichoic acid synthesis n=24 linked glucose substituted, encoded by LCBD_RS04905 or LCBD_RS04910 or WP_012491270.1 or WP_012491271.1. MetaNetX MNXR80535.
- Palmitoyllipoteichoic acid (n=24), linked, unsubstituted + 24 UDPglucose <=> 24 H+ + Palmitoyllipoteichoic acid (n=24), linked, glucose substituted + 24 UDP in the cytoplasm. Palmitoyl-lipoteichoic acid synthesis n=24 linked glucose substituted, encoded by LCBD_RS04910 or LCBD_RS04905 or WP_012491270.1 or WP_012491271.1. MetaNetX MNXR80534.
- Stearoyllipoteichoic acid (n=24), linked, unsubstituted + 24 UDPglucose <=> 24 H+ + Stearoyllipoteichoic acid (n=24), linked, glucose substituted + 24 UDP in the cytoplasm. Stearoyl-lipoteichoic acsd synthesis n=24 linked glucose substituted, encoded by LCBD_RS04910 or LCBD_RS04905 or WP_012491271.1 or WP_012491270.1. MetaNetX MNXR80536.
- Anteisopentadecanoyllipoteichoic acid (n=24), linked, unsubstituted + 24 UDPglucose <=> Anteisopentadecanoyllipoteichoic acid (n=24), linked, glucose substituted + 24 H+ + 24 UDP in the cytoplasm. Anteisopentadecanoyl-lipoteichoic acid synthesis n=24 linked glucose substituted, encoded by LCBD_RS04905 or LCBD_RS04910 or WP_012491271.1 or WP_012491270.1. MetaNetX MNXR80541.
- Anteisoheptadecanoyllipoteichoic acid (n=24), linked, unsubstituted + 24 UDPglucose <=> Anteisoheptadecanoyllipoteichoic acid (n=24), linked, glucose substituted + 24 H+ + 24 UDP in the cytoplasm. Anteisoheptadecanoyl-lipoteichoic acid synthesis n=24 linked glucose substituted, encoded by LCBD_RS04910 or LCBD_RS04905 or WP_012491270.1 or WP_012491271.1. MetaNetX MNXR80538.
- Isotetradecanoyllipoteichoic acid (n=24), linked, unsubstituted + 24 UDPglucose <=> 24 H+ + Isotetradecanoyllipoteichoic acid (n=24), linked, glucose substituted + 24 UDP in the cytoplasm. Isotetradecanoyl-lipoteichoic acid synthesis n=24 linked glucose substituted, encoded by WP_012491270.1 or WP_012491271.1 or LCBD_RS04905 or LCBD_RS04910. MetaNetX MNXR80539.
- Isopentadecanoyllipoteichoic acid (n=24), linked, unsubstituted + 24 UDPglucose <=> 24 H+ + Isopentadecanoyllipoteichoic acid (n=24), linked, glucose substituted + 24 UDP in the cytoplasm. Isopentadecanoyl-lipoteichoic acid synthesis n=24 linked glucose substituted, encoded by WP_012491270.1 or WP_012491271.1 or LCBD_RS04910 or LCBD_RS04905. MetaNetX MNXR80540.
- Isohexadecanoyllipoteichoic acid (n=24), linked, unsubstituted + 24 UDPglucose <=> 24 H+ + Isohexadecanoyllipoteichoic acid (n=24), linked, glucose substituted + 24 UDP in the cytoplasm. Isohexadecanoyl-lipoteichoic acid synthesis n=24 linked glucose substituted, encoded by LCBD_RS04905 or LCBD_RS04910 or WP_012491270.1 or WP_012491271.1. MetaNetX MNXR80542.
- Isoheptadecanoyllipoteichoic acid (n=24), linked, unsubstituted + 24 UDPglucose <=> 24 H+ + Isoheptadecanoyllipoteichoic acid (n=24), linked, glucose substituted + 24 UDP in the cytoplasm. Isoheptadecanoyl-lipoteichoic acid synthesis n=24 linked glucose substituted, encoded by WP_012491270.1 or WP_012491271.1 or LCBD_RS04905 or LCBD_RS04910. MetaNetX MNXR80537.
- 24 D-alanine + 24 ATP + Myristoyllipoteichoic acid (n=24), linked, unsubstituted => 24 AMP + 24 H2O + Myristoyllipoteichoic acid (n=24), linked, D-alanine substituted + 24 Diphosphate in the cytoplasm. Myristoyl-lipoteichoic acid synthesis n=24 unlinked D-alanine substituted, encoded by LCBD_RS04195. MetaNetX MNXR94336.
- 24 D-alanine + 24 ATP + Palmitoyllipoteichoic acid (n=24), linked, unsubstituted => 24 AMP + 24 H2O + Palmitoyllipoteichoic acid (n=24), linked, D-alanine substituted + 24 Diphosphate in the cytoplasm. Palmitoyl-lipoteichoic acid synthesis n=24 unlinked D-alanine substituted, encoded by LCBD_RS04195. MetaNetX MNXR28773.
- 24 D-alanine + 24 ATP + Stearoyllipoteichoic acid (n=24), linked, unsubstituted => 24 AMP + 24 H2O + 24 Diphosphate + Stearoyllipoteichoic acid (n=24), linked, D-alanine substituted in the cytoplasm. Stearoyl-lipoteichoic acid synthesis n=24 unlinked D-alanine substituted, encoded by LCBD_RS04195. MetaNetX MNXR28775.
- Anteisopentadecanoyllipoteichoic acid (n=24), linked, unsubstituted + 24 D-alanine + 24 ATP => Anteisopentadecanoyllipoteichoic acid (n=24), linked, D-alanine substituted + 24 AMP + 24 H2O + 24 Diphosphate in the cytoplasm. Anteisopentadecanoyl-lipoteichoic acid synthesis n=24 unlinked D-alanine substituted, encoded by LCBD_RS04195. MetaNetX MNXR80543.
- Anteisoheptadecanoyllipoteichoic acid (n=24), linked, unsubstituted + 24 D-alanine + 24 ATP => Anteisoheptadecanoyllipoteichoic acid (n=24), linked, D-alanine substituted + 24 AMP + 24 H2O + 24 Diphosphate in the cytoplasm. Anteisoheptadecanoyl-lipoteichoic acid synthesis n=24 unlinked D-alanine substituted, encoded by LCBD_RS04195. MetaNetX MNXR28777.
- 24 D-alanine + 24 ATP + Isotetradecanoyllipoteichoic acid (n=24), linked, unsubstituted => 24 AMP + 24 H2O + Isotetradecanoyllipoteichoic acid (n=24), linked, D-alanine substituted + 24 Diphosphate in the cytoplasm. Isotetradecanoyl-lipoteichoic acid synthesis n=24 unlinked D-alanine substituted, encoded by LCBD_RS04195. MetaNetX MNXR28778.
- 24 D-alanine + 24 ATP + Isopentadecanoyllipoteichoic acid (n=24), linked, unsubstituted => 24 AMP + 24 H2O + Isopentadecanoyllipoteichoic acid (n=24), linked, D-alanine substituted + 24 Diphosphate in the cytoplasm. Isopentadecanoyl-lipoteichoic acid synthesis n=24 unlinked D-alanine substituted, encoded by LCBD_RS04195. MetaNetX MNXR28779.
- 24 D-alanine + 24 ATP + Isohexadecanoyllipoteichoic acid (n=24), linked, unsubstituted => 24 AMP + 24 H2O + Isohexadecanoyllipoteichoic acid (n=24), linked, D-alanine substituted + 24 Diphosphate in the cytoplasm. Isohexadecanoyl-lipoteichoic acid synthesis n=24 unlinked D-alanine substituted, encoded by LCBD_RS04195. MetaNetX MNXR28781.
- 24 D-alanine + 24 ATP + Isoheptadecanoyllipoteichoic acid (n=24), linked, unsubstituted => 24 AMP + 24 H2O + Isoheptadecanoyllipoteichoic acid (n=24), linked, D-alanine substituted + 24 Diphosphate in the cytoplasm. Isoheptadecanoyl-lipoteichoic acid synthesis n=24 unlinked D-alanine substituted, encoded by LCBD_RS04195. MetaNetX MNXR28776.
- H+ + NADPH + UDP-N-acetyl-3-O-(1-carboxyvinyl)-D-glucosamine => NADP+ + UDP-N-acetylmuramate in the cytoplasm. UDP-N-acetylenolpyruvoylglucosamine reductase (EC 1.1.1.158), encoded by LCBD_RS05700 or WP_011674346.1. MetaNetX MNXR55988.
- L-alanine + ATP + UDP-N-acetylmuramate => ADP + H+ + phosphate + UDP-N-acetylmuramoyl-L-alanine in the cytoplasm. UDP-N-acetylmuramoyl-L-alanine synthetase (EC 6.3.2.8), encoded by LCBD_RS09380. MetaNetX MNXR55986.
- ATP + D-Glutamate + UDP-N-acetylmuramoyl-L-alanine => ADP + H+ + phosphate + UDP-N-acetylmuramoyl-L-alanyl-D-glutamate in the cytoplasm. UDP-N-acetylmuramoyl-L-alanyl-D-glutamate synthetase (EC 6.3.2.9), encoded by WP_012491540.1 or LCBD_RS07285. MetaNetX MNXR5205.
- ATP + L-lysine + UDP-N-acetylmuramoyl-L-alanyl-D-glutamate <=> ADP + H+ + phosphate + UDP-N-acetylmuramoyl-L-alanyl-alpha-D-glutamyl-L-lysine in the cytoplasm. UDP-N-acetylmuramoyl-L-alanyl-D-glutamate:L-lysine ligase, encoded by LCBD_RS03910 or WP_003569255.1.
- meso-2,6-Diaminoheptanedioate + ATP + UDP-N-acetylmuramoyl-L-alanyl-D-glutamate => ADP + H+ + phosphate + UDP-N-acetylmuramoyl-L-alanyl-D-gamma-glutamyl-meso-2,6-diaminopimelate in the cytoplasm. UDP-N-acetylmuramoyl-L-alanyl-D-glutamyl-meso-2,6-diaminopimelate synthetase (EC 6.3.2.13), no gene assigned. MetaNetX MNXR5186.
- D-Alanyl-D-alanine + ATP + UDP-N-acetylmuramoyl-L-alanyl-D-gamma-glutamyl-meso-2,6-diaminopimelate => ADP + H+ + phosphate + UDP-N-acetylmuramoyl-L-alanyl-D-glutamyl-meso-2,6-diaminopimeloyl-D-alanyl-D-alanine in the cytoplasm. UDP-N-acetylmuramoyl-L-alanyl-D-glutamyl-meso-2,6-diaminopimeloyl-D-alanyl-D-alanine synthetase (EC 6.3.2.15), no gene assigned. MetaNetX MNXR5251.
- H+ + NADH + UDP-N-acetyl-3-O-(1-carboxyvinyl)-D-glucosamine => NAD+ + UDP-N-acetylmuramate in the cytoplasm. UDP-N-acetylmuramate:NADP+ oxidoreductase, encoded by WP_011674346.1.
- Farnesyl diphosphate + 8 Isopentenyl diphosphate => 8 Diphosphate + Undecaprenyl diphosphate in the cytoplasm. Undecaprenyl diphosphate synthase (EC 2.5.1.31), encoded by LCBD_RS08725. MetaNetX MNXR55990.